One subsystem of Model Exported from COBRA Toolbox (emilpaulitz/PCM), a genome-scale metabolic model of Arabidopsis thaliana: 8 reactions and 5 genes.

reaction | equation | compartment | EC | gene rule | PMID
4-hydroxyphenylpyruvate:oxygen oxidoreductase (hydroxylating,decarboxylating); 1.13.11.27 | O2, oxygen + 3-(4-Hydroxyphenyl)pyruvate → CO2, carbon dioxide + Homogentisate | chloroplast | 1.13.11.27 | PDS1 | -
phytyl-diphosphate:homogentisate phytyltransferase (decarboxylating) | [PR010401] Phytyl_diphosphate + Homogentisate → CO2, carbon dioxide + Diphosphate, Pyrophosphate + 2-Methyl-6-phytylquinol | chloroplast | 2.5.1.115 | HPT1 | -
S-adenosyl-L-methionine:2-methyl-6-phytyl-1,4-benzoquinol C3-methyltransferase | S-Adenosylmethionine + 2-Methyl-6-phytylquinol ⇌ Adenosylhomocysteine + H+, proton + 2,3-Dimethyl-5-phytylquinol | chloroplast | 2.1.1.295 | APG1 | -
rxn07339 | S-Adenosylmethionine + beta-Tocopherol ⇌ Adenosylhomocysteine + H+, proton + alpha-Tocopherol | chloroplast | - | unknown gene | -
gamma-tocopherol lyase (decyclizing) | 2,3-Dimethyl-5-phytylquinol ⇌ gamma-Tocopherol | chloroplast | 5.5.1.24 | VTE1 | -
S-adenosyl-L-methionine:gamma-tocopherol 5-O-methyltransferase | S-Adenosylmethionine + gamma-Tocopherol → Adenosylhomocysteine + H+, proton + alpha-Tocopherol | chloroplast | 2.1.1.95 | G-TMT | -
delta-tocopherol lyase (decyclizing) | 2-Methyl-6-phytylquinol ⇌ delta-Tocopherol | chloroplast | 5.5.1.24 | VTE1 | -
S-adenosyl-L-methionine:delta-tocopherol 5-O-methyltransferase | S-Adenosylmethionine + delta-Tocopherol → Adenosylhomocysteine + H+, proton + beta-Tocopherol | chloroplast | 2.1.1.95 | G-TMT | -

Genes: G-TMT, HPT1, APG1, VTE1, PDS1

Subsystem: MetaCyc:vitamin E biosynthesis (tocopherols)